iRH830_famine.smbl (St659/SodalisFBAEvolution), a genome-scale metabolic model of an organism or community that the file does not name: subsystems with one or two reactions
The model file names no subsystems; reactions are grouped by the subsystem or pathway that their identifiers have in BiGG, VMH, KEGG or MetaCyc, so a group may be only a fragment of its pathway.

1. D Galactosamine 6 phosphate isomerase
   D Galactosamine 6 phosphate C6H14NO8P + H2O -> Ammonium + D-Tagatose 6-phosphate  (cytosol)
Subsystem: Alternate Carbon source

1. Trans-aconitate methyltransferase, EC 2.1.1.144
   Trans-Aconitate + S-Adenosyl-L-methionine -> E-3-carboxy-2-pentenedioate 6-methyl ester + S-Adenosyl-L-homocysteine  (cytosol)
Subsystem: Alternate Carbon

1. L-arginine transport via ABC system, EC 3.6.3.21
   L-Arginine [extracellular space] + ATP C10H12N5O13P3 [cytosol] + H2O [cytosol] -> ADP C10H12N5O10P2 [cytosol] + L-Arginine [cytosol] + H+ [cytosol] + Phosphate [cytosol]
Subsystem: ATP-driven transport

1. Betaine-aldehyde dehydrogenase, EC 1.2.1.8
   Betaine aldehyde + H2O + NAD+ -> Glycine betaine + 2 H+ + NADH  (cytosol)
Subsystem: Glycine, serine and threonine metabolism

1. Betaine-aldehyde dehydrogenase, EC 1.2.1.8
   Betaine aldehyde + H2O + NADP+ -> Glycine betaine + 2 H+ + NADPH  (cytosol)
Subsystem: Alternate Carbon and Nitrogen source, Amines and Polyamines Metabolism

1. Catalase, EC 1.11.1.21, 1.11.1.6
   2 Hydrogen peroxide -> 2 H2O + O2  (cytosol)
2. Superoxide dismutase, EC 1.15.1.1
   2 H+ + 2 Superoxide anion -> Hydrogen peroxide + O2  (cytosol)
Subsystem: ROS Detoxification

1. Cyanide sulfurtransferase, EC 2.8.1.1
   Hydrogen cyanide + Thiosulfate -> H+ + Sulfite + Thiocyanate  (cytosol)
Subsystem: Sulfite metabolism

1. 2-dehydro-3-deoxy-D-gluconate transport via proton symport, reversible
   2-Dehydro-3-deoxy-D-gluconate [extracellular space] + H+ [extracellular space] <-> 2-Dehydro-3-deoxy-D-gluconate [cytosol] + H+ [cytosol]
Subsystem: Secondary transporters

1. Formylmethionine deformylase, EC 3.5.1.31
   N Formyl L methionine C6H10NO3S + H2O -> Formate + L-Methionine  (cytosol)
Subsystem: Amino acids and related molecules

1. D-galactarte transport via proton symport, reversible
   D-Galactarate [extracellular space] + H+ [extracellular space] <-> D-Galactarate [cytosol] + H+ [cytosol]
2. D-glucarate transport via proton symport, reversible
   D-Glucarate [extracellular space] + H+ [extracellular space] -> D-Glucarate [cytosol] + H+ [cytosol]
Subsystem: Putative Transporters

1. Glycerate kinase, EC 2.7.1.31
   ATP C10H12N5O13P3 + (R)-Glycerate -> 3-Phospho-D-glycerate + ADP C10H12N5O10P2 + H+  (cytosol)
Subsystem: Glyoxylate Metabolism

1. Glutathione peridoxase, EC 1.11.1.9
   2 Reduced glutathione + Hydrogen peroxide -> Oxidized glutathione + 2 H2O  (cytosol)
Subsystem: Glutathione metabolism

1. HCO3 equilibration reaction, EC 4.2.1.1
   CO2 + H2O <-> H+ + Bicarbonate  (cytosol)
Subsystem: Butanoate metabolism

1. Murein crosslinking transpeptidase 1A:(A2pm->D-ala) (periplasm)
   Three linked disacharide pentapeptide murein units (uncrosslinked, middle of chain) -> 2 D-Alanine + Three disacharide linked murein units (pentapeptide crosslinked tetrapeptide (A2pm->D-ala) tetrapeptide corsslinked tetrapeptide (A2pm->D-ala)) (middle of chain)  (periplasm)
2. Murein D,D-carboxypeptidase (murein5p3p) (periplasm), EC 3.4.16.4
   H2O + Two linked disacharide pentapeptide and tripeptide murein units (uncrosslinked, middle of chain) -> D-Alanine + Two linked disacharide tetrapeptide and tripeptide murein units (uncrosslinked, middle of chain)  (periplasm)
Subsystem: Murein Biosynthesis

1. 2C-methyl-D-erythritol 2,4 cyclodiphosphate dehydratase
   2-C-methyl-D-erythritol 2,4-cyclodiphosphate + H+ -> 1-hydroxy-2-methyl-2-(E)-butenyl 4-diphosphate + H2O  (cytosol)
Subsystem: Polyprenyl Metabolism

1. 2-methylisocitrate dehydratase
   Cis-2-Methylaconitate + H2O <-> Methylisocitrate  (cytosol)
Subsystem: Propanoate metabolism

1. NADH dehydrogenase (ubiquinone-8 & 3.5 protons), EC 1.6.5.3
   4.5 H+ [cytosol] + NADH [cytosol] + Ubiquinone-8 [cytosol] -> 3.5 H+ [extracellular space] + NAD+ [cytosol] + Ubiquinol-8 [cytosol]
Subsystem: Oxidoreduction of electron transfer metabolites

1. Nucleoside-triphosphatase (ATP), EC 3.6.1.15, 3.6.1.3, 3.6.1.5
   ATP C10H12N5O13P3 + H2O -> ADP C10H12N5O10P2 + H+ + Phosphate  (cytosol)
2. ATP maintenance requirement, EC 3.6.1.15, 3.6.1.3, 3.6.1.5
   ATP C10H12N5O13P3 + H2O -> ADP C10H12N5O10P2 + H+ + Phosphate  (cytosol)
Subsystem: Biomass and maintenance functions

1. Pyridoxine 5'-phosphate oxidase
   O2 + Pyridoxine 5'-phosphate -> Hydrogen peroxide + Pyridoxal 5'-phosphate  (cytosol)
Subsystem: Vitamin B6 metabolism

1. Polyphosphate kinase
   ATP C10H12N5O13P3 + Diphosphate -> ADP C10H12N5O10P2 + Inorganic triphosphate  (cytosol)
2. Polyphosphate kinase
   ATP C10H12N5O13P3 + Phosphate <-> ADP C10H12N5O10P2 + Diphosphate  (cytosol)
Subsystem: Respiration

1. Peptidoglycan subunit synthesis
   Undecaprenyl-diphospho-N-acetylmuramoyl-(N-acetylglucosamine)-L-ala-D-glu-meso-2,6-diaminopimeloyl-D-ala-D-ala -> H+ + Peptidoglycan subunit of Escherichia coli + Undecaprenyl diphosphate  (cytosol)
Subsystem: Peptidoglycan Metabolism

1. L-rhamnose transport via proton symport
   H+ [extracellular space] + L-Rhamnose [extracellular space] -> H+ [cytosol] + L-Rhamnose [cytosol]
Subsystem: Fructose and mannose metabolism

1. D-sorbitol transport via PEP:Pyr PTS
   Phosphoenolpyruvate [cytosol] + D-Sorbitol [extracellular space] -> Pyruvate [cytosol] + D-Sorbitol 6-phosphate [cytosol]
Subsystem: PEP-dependent transporter

1. Hydrogen peroxide reductase (thioredoxin), EC 1.11.1.15, 1.11.1.16
   Hydrogen peroxide + Reduced thioredoxin -> 2 H2O + Oxidized thioredoxin  (cytosol)
Subsystem: Cofactor and Prosthetic Group Metabolism

1. Threonine aldolase
   L-Threonine <-> Acetaldehyde + Glycine  (cytosol)
Subsystem: Glycine, serine, alanine, and threonine metabolism

1. Alpha,alpha-trehalase, EC 3.2.1.28
   H2O + Trehalose -> 2 D-Glucose  (extracellular space)
Subsystem: Starch and sucrose metabolism

1. Tartronate semialdehyde reductase
   2-Hydroxy-3-oxopropanoate + H+ + NADH -> (R)-Glycerate + NAD+  (cytosol)
Subsystem: Glyoxylate and dicarboxylate metabolism